Tryptophan metabolism in Granulicella tundricola MP5ACTX9
Subsystem of Path2Models BMID000000141380, a genome-scale metabolic model of Granulicella tundricola MP5ACTX9. It holds 16 reactions and 12 genes.
The model assigns no subsystems; reactions are grouped by the KEGG pathway of their KEGG reaction, so a group may be only a fragment of its pathway. Arrows are two-way because the pipeline did not curate directions.

reaction | equation | compartment | EC | gene rule | PMID
MNXR341_i: Acetyl-CoA:acetyl-CoA C-acetyltransferase | CoA + acetoacetyl-CoA(4-) ⇌ 2 acetyl-CoA(4-) | intracellular | 2.3.1.16, 2.3.1.9 | AciX9_1021 | -
MNXR46091_i: R02670 | 2 H(+) + 2 hydrogen peroxide + 2 superoxide + Cinnavalininate ⇌ 2 3-hydroxyanthranilate + 4 dioxygen | intracellular | 1.11.1.21, 1.11.1.6 | AciX9_0705 or AciX9_1068 or AciX9_4037 | -
MNXR2978_i: 3-Hydroxy-L-kynurenine hydrolase | H2O + 3-hydroxy-L-kynurenine zwitterion ⇌ H(+) + L-alanine zwitterion + 3-hydroxyanthranilate | intracellular | 3.7.1.3 | AciX9_1734 | -
MNXR3226_i: Formylkynurenine hydrolase | H(+) + N-formylanthranilate + L-alanine zwitterion ⇌ N-formyl-L-kynurenine zwitterion + H2O | intracellular | 3.7.1.3 | AciX9_1734 | -
MNXR3184_i: L-Kynurenine hydrolase | H2O + L-kynurenine zwitterion ⇌ H(+) + anthranilate + L-alanine zwitterion | intracellular | 3.7.1.3 | AciX9_1734 | -
MNXR280_i: 5-Hydroxykynurenamine:oxygen oxidoreductase(deaminating)(flavin-containing) | H2O + 5-hydroxykynurenamine + dioxygen ⇌ NH4(+) + H2O + hydrogen peroxide + quinoline-4,6-diol | intracellular | 1.4.3.4 | AciX9_2902 | -
MNXR54910_i: 3-Hydroxykynurenamine:oxygen oxidoreductase(deaminating)(flavin-containing) | dioxygen + 3-Hydroxykynurenamine ⇌ NH4(+) + hydrogen peroxide + quinoline-4,8-diol | intracellular | 1.4.3.4 | AciX9_2902 | -
MNXR276_i: 5-Hydroxytryptamine:oxygen oxidoreductase(deaminating)(flavin-containing) | H(+) + H2O + serotonin + dioxygen ⇌ H(+) + (5-hydroxyindol-3-yl)acetaldehyde + NH4(+) + hydrogen peroxide | intracellular | 1.4.3.21, 1.4.3.22, 1.4.3.4 | AciX9_2902 | -
MNXR275_i: 5-Hydroxyindoleacetaldehyde:NAD+ oxidoreductase | 2 H(+) + NADH(2-) + (5-hydroxyindol-3-yl)acetate ⇌ (5-hydroxyindol-3-yl)acetaldehyde + H2O + NAD(+) | intracellular | 1.2.1.3 | AciX9_2779 | -
MNXR274_i: 5-hydroxyindoleacetaldehyde:oxygen oxidoreductase | H(+) + (5-hydroxyindol-3-yl)acetate + hydrogen peroxide ⇌ (5-hydroxyindol-3-yl)acetaldehyde + H2O + dioxygen | intracellular | 1.2.3.1 | AciX9_2779 | -
MNXR5148_i: Tryptamine:oxygen oxidoreductase(deaminating) | H(+) + H2O + dioxygen + tryptaminium ⇌ H(+) + NH4(+) + hydrogen peroxide + indole-3-acetaldehyde | intracellular | 1.4.3.21, 1.4.3.22, 1.4.3.4 | AciX9_2902 | -
MNXR3106_i: 3-(indol-3-yl)pyruvate carboxy-lyase [(2-indol-3-yl)acetaldehyde-forming] | H(+) + 3-(indol-3-yl)pyruvate ⇌ CO(2) + indole-3-acetaldehyde | intracellular | 4.1.1.43, 4.1.1.74 | AciX9_4429 | -
MNXR103_i: 2-oxoadipate dehydrogenase complex | CoA + 2-oxoadipate(2-) + NAD(+) ⇌ NADH(2-) + CO(2) + glutaryl-CoA(5-) | intracellular | 1.2.1.52, 1.2.4.2, 1.8.1.4, 2.3.1.61 | AciX9_2785 | -
MNXR2899_i: (S)-3-Hydroxybutanoyl-CoA:NAD+ oxidoreductase | H(+) + NADH(2-) + acetoacetyl-CoA(4-) ⇌ (S)-3-hydroxybutanoyl-CoA(4-) + NAD(+) | intracellular | 1.1.1.157, 1.1.1.211, 1.1.1.35 | AciX9_2143 or AciX9_1202 | -
MNXR1863_i: (S)-3-Hydroxybutanoyl-CoA hydro-lyase | H2O + crotonoyl-CoA(4-) ⇌ (S)-3-hydroxybutanoyl-CoA(4-) | intracellular | 4.2.1.-, 4.2.1.116, 4.2.1.17, 4.2.1.55 | AciX9_2966 | -
MNXR654_i: Indole-3-acetaldehyde:NAD+ oxidoreductase | H2O + indole-3-acetaldehyde + NAD(+) ⇌ 2 H(+) + NADH(2-) + indole-3-acetate | intracellular | 1.2.1.3 | AciX9_2779 | -

Genes: AciX9_2143, AciX9_1202, AciX9_1021, AciX9_0705, AciX9_1068, AciX9_4037, AciX9_4429, AciX9_2902, AciX9_2785, AciX9_1734, AciX9_2779, AciX9_2966